Organism: Homo sapiens
Category: Metabolic

Steps
1. NADH + Dihydroxyacetone phosphate + Hydrogen Ion => NAD + Glycerol 3-phosphate; catalysed by Glycerol-3-phosphate dehydrogenase [NAD(+)], cytoplasmic (GPD1)
2. Glycerol 3-phosphate + cis-Vaccenoyl-CoA => Coenzyme A + LPA(18:1(11Z)/0:0); catalysed by Glycerol-3-phosphate acyltransferase 1, mitochondrial (GPAM)
3. Clupanodonoyl-CoA + LPA(18:1(11Z)/0:0) => Coenzyme A + PA(18:1(11Z)/22:5(7Z,10Z,13Z,16Z,19Z)); catalysed by 1-acyl-sn-glycerol-3-phosphate acyltransferase alpha (AGPAT1)
4. Water + PA(18:1(11Z)/22:5(7Z,10Z,13Z,16Z,19Z)) => DG(18:1(11Z)/22:5(7Z,10Z,13Z,16Z,19Z)/0:0) + Phosphate; catalysed by Phosphatidate phosphatase LPIN1 (LPIN1)
5. DG(18:1(11Z)/22:5(7Z,10Z,13Z,16Z,19Z)/0:0) + Dihomo-gamma-Linolenoyl-CoA => Coenzyme A + TG(18:1(11Z)/22:5(7Z,10Z,13Z,16Z,19Z)/20:3(8Z,11Z,14Z)); catalysed by Diacylglycerol O-acyltransferase 1 (DGAT1)

Linked pathways
Glycolysis via Dihydroxyacetone phosphate

Proteins
Glycerol-3-phosphate acyltransferase 1, mitochondrial (GPAM, Q9HCL2); Glycerol-3-phosphate dehydrogenase [NAD(+)], cytoplasmic (GPD1, P21695); 1-acyl-sn-glycerol-3-phosphate acyltransferase alpha (AGPAT1, Q99943); Diacylglycerol O-acyltransferase 1 (DGAT1, O75907); Phosphatidate phosphatase LPIN1 (LPIN1, Q14693)

Metabolites
Clupanodonoyl-CoA; Coenzyme A; DG(18:1(11Z)/22:5(7Z,10Z,13Z,16Z,19Z)/0:0); Dihomo-gamma-Linolenoyl-CoA; Dihydroxyacetone phosphate; Glycerol 3-phosphate; Hydrogen Ion; LPA(18:1(11Z)/0:0); NAD; NADH; PA(18:1(11Z)/22:5(7Z,10Z,13Z,16Z,19Z)); Phosphate; TG(18:1(11Z)/22:5(7Z,10Z,13Z,16Z,19Z)/20:3(8Z,11Z,14Z)); Water; cis-Vaccenoyl-CoA

Description
A triglyceride (TG, triacylglycerol, TAG, or triacylglyceride) is an ester derived from glycerol and three fatty acids. Triglycerides are the main constituents of body fat in humans and other animals, as well as vegetable fat. They are also present in the blood to enable the bidirectional transference of adipose fat and blood glucose from the liver, and are a major component of human skin oils. (Wikipedia) De novo biosynthesis of triglycerides is also known as the phosphatidic acid pathway, and it is mainly associated with the liver and adipose tissue. All membrane-localized enzymes are coloured dark green in the image. First, dihydroxyacetone phosphate (or glycerone phosphate) from glycolysis is used by the cytosolic enzyme glycerol-3-phosphate dehydrogenase [NAD(+)] to synthesize sn-glycerol 3-phosphate. Second, the mitochondrial outer membrane enzyme glycerol-3-phosphate acyltransferase esterifies an acyl-group to the sn-1 position of sn-glycerol 3-phosphate to form 1-acyl-sn-glycerol 3-phosphate (lysophosphatidic acid or LPA). The next three steps are localized to the endoplasmic reticulum membrane. The enzyme 1-acyl-sn-glycerol-3-phosphate acyltransferase converts LPA into phosphatidic acid (1,2-diacyl-sn-glycerol 3-phosphate) by esterifying an acyl-group to the sn-2 position of the glycerol backbone. Next, magnesium-dependent phosphatidate phosphatase catalyzes the conversion of phosphatidic acid into diacylglycerol. Last, the enzyme diacylglycerol O-acyltransferase synthesizes triacylglycerol from diacylglycerol and a fatty acyl-CoA.

References
PMID 18238778, PMID 21873652, PMID 16214399, PMID 8944226, PMID 24549054, PMID 7772607, PMID 14702039, PMID 17974005

Pathway: De Novo Triacylglycerol Biosynthesis TG(18:1(11Z)/22:5(7Z,10Z,13Z,16Z,19Z)/20:3(8Z,11Z,14Z)) (SMP0033126, PW034028)